Folate metabolism in Streptococcus mutans SM1
Subsystem of AGORA2 Streptococcus mutans SM1, a genome-scale metabolic model of Streptococcus mutans SM1, version 2.01. It holds 25 reactions and 27 genes.

1. 4-amino-4-deoxychorismate synthase, EC 2.6.1.85
   chorismate + L-glutamine → 4-amino-4-deoxychorismate + L-glutamate  (cytosol)
   Genes: 857108.3.365_21.peg

2. 5-Formyltetrahydrofolate:L-glutamate N-formiminotransferase
   5-formyltetrahydrofolate(2-) + L-glutamate ⇌ H+ + N-Formyl-L-glutamate + 5,6,7,8-Tetrahydrofolate  (cytosol)
   Genes: WP_002306718.1 or SMU98_RS07525

3. Dihydrofolate Reductase, EC 1.5.1.3
   7,8-Dihydrofolate + H+ + NADPH ⇌ NADP+ + 5,6,7,8-Tetrahydrofolate  (cytosol)
   Genes: 857108.3.838_12.peg

4. TetrahydrofolateL-glutamate gamma-ligase (ADP-forming), EC 6.3.2.17
   ATP + L-glutamate + 5,6,7,8-Tetrahydrofolate → ADP + H+ + phosphate + Tetrahydrofolyl-[Glu](2)  (cytosol)
   Genes: 857108.3.821_11_19.peg or 857108.3.882_11_19.peg

5. Formate-Tetrahydrofolate Ligase, EC 6.3.2.17
   ATP + Formate + 5,6,7,8-Tetrahydrofolate → 10-Formyltetrahydrofolate + ADP + phosphate  (cytosol)
   Genes: WP_002306877.1 or SMU98_RS06490

6. Folylpolyglutamate Synthetase (10Fthf), EC 6.3.2.17
   10-Formyltetrahydrofolate + ATP + 4 L-glutamate → 10-formyltetrahydrofolate-[Glu](5) + ADP + 3 H2O + H+ + phosphate  (cytosol)
   Genes: (SMU98_RS05515 or SMU98_RS05210) and (SMU98_RS05515 or SMU98_RS05210)

7. Methenyltetrahydrofolate Cyclohydrolase, EC 3.5.4.9
   H2O + 5,10-Methenyltetrahydrofolate ⇌ 10-Formyltetrahydrofolate + H+  (cytosol)
   Genes: (SMU98_RS06490 or WP_002306877.1) or (SMU98_RS00710 and SMU98_RS00710)

8. Glutamate formiminotransferase (EC 2.1.2.5) @ Glutamate formyltransferase
   5-Formiminotetrahydrofolate + L-glutamate ⇌ N-Formimidoyl-L-glutamate + H+ + 5,6,7,8-Tetrahydrofolate  (cytosol)
   Genes: SMU98_RS07525 or WP_002306718.1

9. Glycine Cleavage System, EC 2.1.2.10
   Glycine + NAD+ + 5,6,7,8-Tetrahydrofolate → CO2 + 5,10-Methylenetetrahydrofolate + NADH + Ammonium  (cytosol)
   Genes: WP_002307500.1 or SMU98_RS02080

10. methylenetetrahydrofolate reductase NADPH2, EC 1.5.1.20
   5-Methyltetrahydrofolate + NADP+ ⇌ 2 H+ + 5,10-Methylenetetrahydrofolate + NADPH  (cytosol)
   Genes: SMU98_RS02805

11. Methylenetetrahydrofolate Dehydrogenase (NADP), EC 1.5.1.5
   5,10-Methylenetetrahydrofolate + NADP+ ⇌ 5,10-Methenyltetrahydrofolate + NADPH  (cytosol)
   Genes: SMU98_RS00710 and SMU98_RS00710

12. aminomethyltransferase
   5-formyltetrahydrofolate(2-) + H+ ⇌ H2O + 5,10-Methenyltetrahydrofolate  (cytosol)
   Genes: WP_002307500.1 or SMU98_RS02080

13. rxn03005
   N2-Formyl-N1-(5-phospho-D-ribosyl)glycinamide + 2 H+ + 5,6,7,8-Tetrahydrofolate ⇌ N1-(5-Phospho-D-ribosyl)glycinamide + H2O + 5,10-Methenyltetrahydrofolate  (cytosol)
   Genes: WP_002307500.1 or SMU98_RS02080

14. dihydrofolate synthase, EC 6.3.2.12
   ATP + Dihydropteroate + L-glutamate → ADP + 7,8-Dihydrofolate + H+ + phosphate  (cytosol)
   Genes: 857108.3.821_11_19.peg or 857108.3.882_11_19.peg

15. dihydrofolate reductase, EC 1.5.1.3
   7,8-Dihydrofolate + NADP+ ⇌ Folate + NADPH  (cytosol)
   Genes: SMU98_RS05430 or I6L88_RS04590

16. Meso-diaminopimelate D-dehydrogenase, EC 1.4.1.16
   meso-2,6-Diaminoheptanedioate + H2O + NADP+ ⇌ H+ + L-2-Amino-6-oxopimelate + NADPH + Ammonium  (cytosol)
   Genes: 857108.3.1131.peg

17. dihydroneopterin aldolase, EC 4.1.2.25
   Dihydroneopterin → 2-Amino-4-hydroxy-6-hydroxymethyl-7,8-dihydropteridine + glycolaldehyde  (cytosol)
   Genes: 857108.3.818_7.peg

18. dihydropteroate synthase, EC 2.5.1.15
   2-Amino-4-hydroxy-6-hydroxymethyl-7,8-dihydropteridine + 4-Aminobenzoate → Dihydropteroate + H2O  (cytosol)
   Genes: (SMU98_RS05525 or WP_002307026.1) or WP_002278572.1

19. 2-amino-4-hydroxy-6-hydroxymethyldihydropteridine diphosphokinase, EC 2.7.6.3
   2-Amino-4-hydroxy-6-hydroxymethyl-7,8-dihydropteridine + ATP → 2-Amino-4-hydroxy-6-hydroxymethyl-7,8-dihydropteridine diphosphate + AMP + H+  (cytosol)
   Genes: 857108.3.817.peg

20. dihydropteroate synthase, EC 2.5.1.15
   2-Amino-4-hydroxy-6-hydroxymethyl-7,8-dihydropteridine diphosphate + 4-Aminobenzoate → Dihydropteroate + Diphosphate  (cytosol)
   Genes: 857108.3.819.peg

21. 5-Formethyltetrahydrofolate Cyclo-Ligase, EC 6.3.3.2
   5-formyltetrahydrofolate(2-) + ATP → ADP + 5,10-Methenyltetrahydrofolate + phosphate  (cytosol)
   Genes: (WP_019313066.1 or SMU98_RS00850) or WP_002307292.1

22. GTP 7, 8-8, 9-Dihydrolase, EC 3.5.4.16
   GTP + H2O → Formamidopyrimidine nucleoside triphosphate  (cytosol)
   Genes: SMU98_RS05520

23. Formamidopyrimidine Nucleoside Triphosphate 7, 8-8, 9-Dihydrolase, EC 3.5.4.16
   Formamidopyrimidine nucleoside triphosphate + H2O → 2,5-Diaminopyrimidine nucleoside triphosphate + Formate + H+  (cytosol)
   Genes: SMU98_RS05520

24. GTP 7, 8-8, 9-Dihydrolase, EC 3.5.4.16
   2,5-Diaminopyrimidine nucleoside triphosphate → 2,5-Diamino-6-(5-triphosphoryl-3,4-trihydroxy-2-oxopentyl)- amino-4-oxopyrimidine  (cytosol)
   Genes: SMU98_RS05520

25. 2-Amino-4-Hydroxy-6- (Erythro-1, 2, 3-Trihydroxypropyl) Dihydropteridine Triphosphate 7, 8-8, 9-Dihydrolase, EC 3.5.4.16
   7,8-dihydroneopterin 3-triphosphate(4-) + H2O → 2,5-Diamino-6-(5-triphosphoryl-3,4-trihydroxy-2-oxopentyl)- amino-4-oxopyrimidine  (cytosol)
   Genes: SMU98_RS05520